Aminoacyl-tRNA biosynthesis in an organism or community that the file does not name
Subsystem of finalModels (diCenzo-GC/S_meliloti_pSymA_swapping), a genome-scale metabolic model of an organism or community that the file does not name. It holds 21 reactions and 22 genes.
The model file names no subsystems; reactions are grouped by the subsystem or pathway that their identifiers have in BiGG, VMH, KEGG or MetaCyc, so a group may be only a fragment of its pathway.

reaction | equation | compartment | EC | gene rule | PMID
L-Tyrosyl-tRNA(Tyr) synthetase | tRNA(Tyr) + H+ + ATP + L-Tyrosine -> PPi + AMP + L-Tyrosyl-tRNA(Tyr) | cytosol | 6.1.1.1 | Annotated_BL225C.CDS.8626 | -
L-Alanyl-tRNA(Ala) synthetase | tRNA(Ala) + H+ + ATP + L-Alanine -> PPi + AMP + L-Alanyl-tRNA | cytosol | 6.1.1.7 | Annotated_BL225C.CDS.8684 | -
L-Arginyl-tRNA(Arg) synthetase | tRNA(Arg) + H+ + ATP + L-Arginine -> PPi + AMP + L-Arginyl-tRNA | cytosol | 6.1.1.19 | Annotated_BL225C.CDS.8295 | -
L-Aspartyl-tRNA(Asn) synthetase | tRNA(Asp) + H+ + ATP + L-Aspartate -> PPi + AMP + Asp-tRNA(Asn) | cytosol | 6.1.1.23 | unknown gene | -
L-Aspartyl-tRNA(Asn) amidotransferase | H2O + ATP + Asp-tRNA(Asn) + L-Asparagine -> H+ + Phosphate + ADP + L-Glutamate + Asn-tRNA(Asn) | cytosol | 6.3.5.6 | Annotated_BL225C.CDS.1012 and Annotated_BL225C.CDS.8077 and Annotated_BL225C.CDS.8076 | -
L-Glutamyl-tRNA(Gln) synthetase | tRNA(Gln) + H+ + ATP + L-Glutamate -> PPi + AMP + Glu-tRNA(Gln) | cytosol | 6.1.1.24 | unknown gene | -
L-Glutamyl-tRNA(Gln) amidotransferase | H2O + ATP + L-Glutamine + Glu-tRNA(Gln) -> H+ + Phosphate + ADP + L-Glutamate + Gln-tRNA(Gln) | cytosol | 6.3.5.7 | Annotated_BL225C.CDS.1012 and Annotated_BL225C.CDS.8077 and Annotated_BL225C.CDS.8076 | -
L-Cysteinyl-tRNA(Cys) synthetase | tRNA(Cys) + H+ + ATP + L-Cysteine -> PPi + AMP + L-Cysteinyl-tRNA(Cys) | cytosol | 6.1.1.16 | Annotated_BL225C.CDS.7877 | -
L-Glycyl-tRNA(Gly) synthetase | tRNA(Gly) + H+ + ATP + Glycine -> PPi + AMP + Glycyl-tRNA(Gly) | cytosol | 6.1.1.14 | Annotated_BL225C.CDS.7612 and Annotated_BL225C.CDS.7608 | -
L-Histidyl-tRNA(His) synthetase | tRNA(His) + H+ + ATP + L-Histidine -> PPi + AMP + L-Histidyl-tRNA(His) | cytosol | 6.1.1.21 | Annotated_BL225C.CDS.7544 | -
L-Isoleucyl:tRNA(Ile) synthetase | tRNA(Ile) + H+ + ATP + L-Isoleucine -> PPi + AMP + L-Isoleucyl-tRNA(Ile) | cytosol | 6.1.1.5 | Annotated_BL225C.CDS.7554 | -
L-Leucyl-tRNA(Leu) synthetase | tRNA(Leu) + H+ + ATP + L-Leucine -> PPi + AMP + L-Leucyl-tRNA | cytosol | 6.1.1.4 | Annotated_BL225C.CDS.10232 | -
L-Lysyl-tRNA(Lys) synthetase | tRNA(Lys) + H+ + ATP + L-Lysine -> PPi + AMP + L-Lysyl-tRNA | cytosol | 6.1.1.6 | Annotated_BL225C.CDS.9866 | -
L-Methionyl-tRNA(Met) synthetase | tRNA(Met) + H+ + ATP + L-Methionine -> PPi + AMP + L-Methionyl-tRNA | cytosol | 6.1.1.10 | Annotated_BL225C.CDS.8415 | -
L-Phenylalanyl-tRNA(Phe) synthetase | tRNA(Phe) + H+ + ATP + L-Phenylalanine -> PPi + AMP + L-Phenylalanyl-tRNA(Phe) | cytosol | 6.1.1.20 | Annotated_BL225C.CDS.10528 and Annotated_BL225C.CDS.10529 | -
L-Prolyl-tRNA(Pro) synthetase | tRNA(Pro) + H+ + ATP + L-Proline -> PPi + AMP + L-Prolyl-tRNA(Pro) | cytosol | 6.1.1.15 | Annotated_BL225C.CDS.8052 | -
L-Seryl-tRNA(Ser) synthetase | tRNA(Ser) + H+ + ATP + L-Serine -> PPi + AMP + L-Seryl-tRNA(Ser) | cytosol | 6.1.1.11 | Annotated_BL225C.CDS.8304 | -
L-Threonyl-tRNA(Thr) synthetase | tRNA(Thr) + H+ + ATP + L-Threonine -> PPi + AMP + L-Threonyl-tRNA(Thr) | cytosol | 6.1.1.3 | Annotated_BL225C.CDS.8194 | -
L-Tryptophanyl-tRNA(Trp) synthetase | tRNA(Trp) + H+ + ATP + L-Tryptophan -> PPi + AMP + L-Tryptophanyl-tRNA(Trp) | cytosol | 6.1.1.2 | Annotated_BL225C.CDS.7180 | -
L-Valyl-tRNA(Val) synthetase | tRNA(Val) + H+ + ATP + L-Valine -> PPi + AMP + L-Valyl-tRNA(Val) | cytosol | 6.1.1.9 | Annotated_BL225C.CDS.8288 | -
L-Aspartyl-tRNA(Asp) synthetase | tRNA(Asp) + H+ + ATP + L-Aspartate -> PPi + AMP + L-Aspartyl-tRNA(Asp) | cytosol | 6.1.1.12, 6.1.1.23 | Annotated_BL225C.CDS.7960 | -